AGORA2 Escherichia coli P0304816 14: Lysine metabolism
Organism: Escherichia coli P0304816 14
15 reactions and 11 genes.

1. 4-hydroxy-tetrahydrodipicolinate synthase (4HTHDS)
   L-Aspartate 4-semialdehyde + Pyruvate ⇌ 4-hydroxy-tetrahydrodipicolinate + H2O + H+  (cytosol)
   Genes: 1116190.3.3014.peg

2. 4-hydroxy-tetrahydrodipicolinate reductase (4HTHDR)
   4-hydroxy-tetrahydrodipicolinate + H+ + NADH ⇌ H2O + NAD+ + 2,3,4,5-Tetrahydrodipicolinate  (cytosol)
   Genes: 1116190.3.5096.peg

3. tetrahydrodipicolinate succinylase (THDPS), EC 2.3.1.117
   H2O + Succinyl-CoA + 2,3,4,5-Tetrahydrodipicolinate → CoA + N-Succinyl-2-L-amino-6-oxoheptanedioate  (cytosol)
   Genes: 1116190.3.463.peg

4. succinyldiaminopimelate transaminase (SDPTA), EC 2.6.1.17
   2-Oxoglutarate + N-Succinyl-LL-2,6-diaminoheptanedioate ⇌ L-glutamate + N-Succinyl-2-L-amino-6-oxoheptanedioate  (cytosol)
   Genes: 1116190.3.3918_8.peg

5. 5-aminopentanoate:2-oxoglutarate aminotransferase (APTNAT), EC 2.6.1.48
   5-Aminopentanoate + 2-Oxoglutarate ⇌ L-glutamate + 5-Oxopentanoate  (cytosol)

6. glutarate-semialdehyde:NAD+ oxidoreductase (OXPTNDH), EC 1.2.1.20
   H2O + NAD+ + 5-Oxopentanoate ⇌ Glutarate + 2 H+ + NADH  (cytosol)

7. glutaryl-CoA synthetase (GLCOAS), EC 6.2.1.6
   ATP + CoA + Glutarate → ADP + glutaryl-CoA(5-) + phosphate  (cytosol)

8. N-acetyl-L,L-diaminopimelate deacetylase (DAPDA), EC 3.5.1.47
   H2O + N6-Acetyl-LL-2,6-diaminoheptanedioate ⇌ LL-2,6-Diaminoheptanedioate + Acetate  (cytosol)
   Genes: 1116190.3.4402_17.peg

9. diaminopimelate epimerase (DAPE), EC 5.1.1.7
   LL-2,6-Diaminoheptanedioate ⇌ meso-2,6-Diaminoheptanedioate  (cytosol)
   Genes: ECP030481614_RS03255

10. diaminopimelate decarboxylase (DAPDC), EC 4.1.1.20
   meso-2,6-Diaminoheptanedioate + H+ → CO2 + L-lysine  (cytosol)
   Genes: 1116190.3.2715_21.peg

11. Lysine 2,3-aminomutase (EC 5.4.3.2) (LYSAM)
   L-lysine ⇌ (3S)-3,6-Diaminohexanoate  (cytosol)
   Genes: ECP030481614_RS01600

12. lysine decarboxylase (LYSDC), EC 4.1.1.18
   H+ + L-lysine → 1,5-Diaminopentane + CO2  (cytosol)
   Genes: ECP030481614_RS01615 or ECP030481614_RS21495

13. Cadaverine aminotranferase (DAPAT)
   1,5-Diaminopentane + 2-Oxoglutarate → L-glutamate + H2O + H+ + Piperideine  (cytosol)

14. Piperideine dehydrogenase (PPRDNDH), EC 1.5.1
   2 H2O + NAD+ + Piperideine → 5-Aminopentanoate + H+ + NADH  (cytosol)

15. succinyl-diaminopimelate desuccinylase (SDPDS), EC 3.5.1.18
   H2O + N-Succinyl-LL-2,6-diaminoheptanedioate → LL-2,6-Diaminoheptanedioate + Succinate  (cytosol)
   Genes: 1116190.3.3006.peg